AGORA2 Mycoplasma pneumoniae PI 1428: Miscellaneous
Organism: Mycoplasma pneumoniae PI 1428
5 reactions and 3 genes.
Reactions are grouped by the subsystem they have in other AGORA2 strains.

1. cyclic 2,3-diphosphoglycerate synthase
   2,3-bisphosphonato-D-glycerate(5-) + ATP + H+ <=> ADP + Cyclic 2,3-bisphospho-D-glycerate + phosphate  (cytoplasm)
   Genes: C897_RS03805

2. NAD+:peptide-diphthamide N-(ADP-D-ribosyl)transferase
   NAD+ + Peptide diphthamide <=> H+ + Nicotinamide + Peptide N-(ADP-D-ribosyl)diphthamide  (cytoplasm)
   Genes: WP_010874421.1

3. Fe (II):Oxygen Oxidoreductase, EC 1.16.3.1
   4 Fe2+ + 4 H+ + O2 <=> 4 Fe3+ + 2 H2O  (extracellular)

4. CTP:D-Tagatose 6-Phosphate 1-Phosphotransferase
   D-tagatofuranose 6-phosphate(2-) + CTP <=> D-tagatofuranose 1,6-bisphosphate(4-) + CDP + H+  (cytoplasm)
   Genes: C897_RS02205

5. ITP:D-Tagatose 6-Phosphate 1-Phosphotransferase
   D-tagatofuranose 6-phosphate(2-) + ITP(3-) <=> D-tagatofuranose 1,6-bisphosphate(4-) + H+ + IDP(3-)  (cytoplasm)
   Genes: C897_RS02205